KBase model GCF_000204255.1: Histidine metabolism
Organism: Chlamydia psittaci 6BC
4 reactions.
The model file names no subsystems; reactions are grouped by the subsystem or pathway that their identifiers have in BiGG, VMH, KEGG or MetaCyc, so a group may be only a fragment of its pathway.

1. 4,5-Dihydro-4-oxo-5-imidazolepropanoate hydro-lyase (rxn02085_c0), EC 4.2.1.49
   H+ + 4-Imidazolone-5-propanoate => H2O + Urocanate  (cytosol)

2. L-histidine ammonia-lyase (urocanate-forming) (rxn00867_c0), EC 4.3.1.3
   NH3 + Urocanate => L-Histidine  (cytosol)

3. N-carbamyl-L-glutamate amidohydrolase (rxn00188_c0), EC 3.5.1.87
   CO2 + NH3 + L-Glutamate => H2O + 2 H+ + N-Carbamyl-L-glutamate  (cytosol)

4. rxn03329 (rxn03329_c0)
   H+ + N-Carbamyl-L-glutamate => H2O + Hydantoin-propionate  (cytosol)